Purine and Pyrimidine Biosynthesis in an organism or community that the file does not name
Subsystem of P1_C6 (Mvgnu/glyclact), a genome-scale metabolic model of an organism or community that the file does not name. It holds 20 reactions and 26 genes.
The model file names no subsystems; reactions are grouped by the subsystem or pathway that their identifiers have in BiGG, VMH, KEGG or MetaCyc, so a group may be only a fragment of its pathway.

reaction | equation | compartment | EC | gene rule | PMID
ASPCT: Aspartate carbamoyltransferase | L-Aspartate + Carbamoyl phosphate => N-Carbamoyl-L-aspartate + H+ + Phosphate | cytosol | 2.1.3.2 | BHEGOBKO_00231 | -
DHORTS: Dihydroorotase | (S)-Dihydroorotate + H2O <=> N-Carbamoyl-L-aspartate + H+ | cytosol | 3.5.2.3 | BHEGOBKO_00230 or BHEGOBKO_05711 | -
CTPS2: CTP synthase (glutamine) | ATP + L-Glutamine + H2O + UTP => ADP + CTP + L-Glutamate + 2 H+ + Phosphate | cytosol | 6.3.4.2 | BHEGOBKO_03057 | -
DHORDi: Dihydoorotic acid dehydrogenase  irreversible | (S)-Dihydroorotate + O2 => Hydrogen peroxide + Orotate | cytosol | 1.3.99.11 | BHEGOBKO_00226 and BHEGOBKO_00227 | -
ORPT: Orotate phosphoribosyltransferase | Orotidine 5'-phosphate + Diphosphate <=> Orotate + 5-Phospho-alpha-D-ribose 1-diphosphate | cytosol | 2.4.2.10 | BHEGOBKO_00224 | -
GLUPRT: Glutamine phosphoribosyldiphosphate amidotransferase | L-Glutamine + H2O + 5-Phospho-alpha-D-ribose 1-diphosphate => L-Glutamate + Diphosphate + 5-Phospho-beta-D-ribosylamine | cytosol | 2.4.2.14 | BHEGOBKO_05928 | -
PRAGSr: Phosphoribosylglycinamide synthase | ATP + Glycine + 5-Phospho-beta-D-ribosylamine <=> ADP + N1-(5-Phospho-D-ribosyl)glycinamide + H+ + Phosphate | cytosol | 6.3.4.13 | BHEGOBKO_03607 | -
GARFT: Phosphoribosylglycinamide formyltransferase | 10-Formyltetrahydrofolate + N1-(5-Phospho-D-ribosyl)glycinamide <=> N2-Formyl-N1-(5-phospho-D-ribosyl)glycinamide + H+ + 5,6,7,8-Tetrahydrofolate | cytosol | 2.1.2.2 | BHEGOBKO_05926 | -
AICART: Phosphoribosylaminoimidazolecarboxamide formyltransferase | 10-Formyltetrahydrofolate + 5-Amino-1-(5-Phospho-D-ribosyl)imidazole-4-carboxamide <=> 5-Formamido-1-(5-phospho-D-ribosyl)imidazole-4-carboxamide + 5,6,7,8-Tetrahydrofolate | cytosol | 2.1.2.3 | BHEGOBKO_05925 | -
IMPC: IMP cyclohydrolase | H2O + IMP <=> 5-Formamido-1-(5-phospho-D-ribosyl)imidazole-4-carboxamide | cytosol | 2.1.2.3, 3.5.4.10 | BHEGOBKO_05925 | -
OMPDC: Orotidine-5'-phosphate decarboxylase | H+ + Orotidine 5'-phosphate => CO2 + UMP | cytosol | 4.1.1.23 | BHEGOBKO_00225 | -
PRASCSi: Phosphoribosylaminoimidazolesuccinocarboxamide synthase | 5-amino-1-(5-phospho-D-ribosyl)imidazole-4-carboxylate + L-Aspartate + ATP => (S)-2-[5-Amino-1-(5-phospho-D-ribosyl)imidazole-4-carboxamido]succinate + ADP + H+ + Phosphate | cytosol | 6.3.2.6 | BHEGOBKO_05932 | -
ADSL2r: Adenylosuccinate lyase | (S)-2-[5-Amino-1-(5-phospho-D-ribosyl)imidazole-4-carboxamido]succinate <=> 5-Amino-1-(5-Phospho-D-ribosyl)imidazole-4-carboxamide + Fumarate | cytosol | 4.3.2.2 | BHEGOBKO_05933 | -
ADSL1r: Adenylsuccinate lyase | N6-(1,2-Dicarboxyethyl)-AMP <=> AMP + Fumarate | cytosol | 4.3.2.2 | BHEGOBKO_05933 | -
YUMPS: YUMP synthetase | Alpha-D-Ribose 5-phosphate + Uracil <=> H2O + Pseudouridine 5 phosphate | cytosol | - | (BHEGOBKO_00153 and BHEGOBKO_05267) or (BHEGOBKO_00236 and BHEGOBKO_01271 and BHEGOBKO_03612) | -
ADSS: Adenylosuccinate synthase | L-Aspartate + GTP + IMP => N6-(1,2-Dicarboxyethyl)-AMP + GDP + 2 H+ + Phosphate | cytosol | 6.3.4.4 | BHEGOBKO_03195 | -
GK2: Guanylate kinase  GMPdATP | DATP + GMP <=> DADP + GDP | cytosol | 2.7.4.8 | BHEGOBKO_00215 | -
GMPR: GMP reductase | GMP + 2 H+ + Nicotinamide adenine dinucleotide phosphate - reduced => IMP + Nicotinamide adenine dinucleotide phosphate + Ammonium | cytosol | 1.7.1.7 | BHEGOBKO_03170 | -
IMPD: IMP dehydrogenase | H2O + IMP + Nicotinamide adenine dinucleotide => H+ + Nicotinamide adenine dinucleotide - reduced + Xanthosine 5'-phosphate | cytosol | 1.1.1.205 | BHEGOBKO_00332 or BHEGOBKO_04197 or BHEGOBKO_05904 | -
GMPS2: GMP synthase | ATP + L-Glutamine + H2O + Xanthosine 5'-phosphate => AMP + L-Glutamate + GMP + 2 H+ + Diphosphate | cytosol | 6.3.5.2 | BHEGOBKO_05882 | -

Genes: BHEGOBKO_05933, BHEGOBKO_03195, BHEGOBKO_05925, BHEGOBKO_00231, BHEGOBKO_03057, BHEGOBKO_00226, BHEGOBKO_00227, BHEGOBKO_00230, BHEGOBKO_05711, BHEGOBKO_05926, BHEGOBKO_00215, BHEGOBKO_05928, BHEGOBKO_03170, BHEGOBKO_05882, BHEGOBKO_00332, BHEGOBKO_04197, BHEGOBKO_05904, BHEGOBKO_00225, BHEGOBKO_00224, BHEGOBKO_03607, BHEGOBKO_05932, BHEGOBKO_00153, BHEGOBKO_05267, BHEGOBKO_00236, BHEGOBKO_01271, BHEGOBKO_03612